A KEGG organism pathway
Organism: Campylobacter fetus subsp. testudinum 03-427 (Prokaryotes > Bacteria > Campylobacterota > Campylobacter)
Genes are placed on KEGG's reference pathway by orthology. The organism may not use every step.

Reaction sequence 1:
1) D-Fructose 6-phosphate + D-Glyceraldehyde 3-phosphate <=> D-Erythrose 4-phosphate + D-Xylulose 5-phosphate (R01067, EC 2.2.1.1). Catalysed by transketolase: tkt (CFT03427_0070), CFT03427_1547, CFT03427_1548.
2) D-Erythrose 4-phosphate + D-Fructose 6-phosphate <=> Sedoheptulose 7-phosphate + D-Glyceraldehyde 3-phosphate. Sedoheptulose 7-phosphate + D-Glyceraldehyde 3-phosphate <=> D-Erythrose 4-phosphate + D-Fructose 6-phosphate (R08575, EC 2.2.1.2). Catalysed by transaldolase: tal (CFT03427_0343).
3) Sedoheptulose 7-phosphate + D-Glyceraldehyde 3-phosphate <=> D-Ribose 5-phosphate + D-Xylulose 5-phosphate (R01641, EC 2.2.1.1). Catalysed by transketolase: tkt, CFT03427_1547, CFT03427_1548.
4) D-Xylulose 5-phosphate <=> D-Ribulose 5-phosphate. D-Ribulose 5-phosphate <=> D-Xylulose 5-phosphate (R01529, EC 5.1.3.1). Catalysed by ribulose-phosphate 3-epimerase: rpe (CFT03427_0862).
5) D-Ribulose 5-phosphate <=> D-Ribose 5-phosphate. D-Ribose 5-phosphate <=> D-Ribulose 5-phosphate (R01056, EC 5.3.1.6). Catalysed by ribose 5-phosphate isomerase B: rpiB (CFT03427_1149).

Reaction sequence 2 (genes listed for only part of it):
1) beta-D-Glucose 6-phosphate => D-Glucono-1,5-lactone 6-phosphate. Reaction R02736 or R10907. No gene is listed for this step.
2) D-Glucono-1,5-lactone 6-phosphate => 6-Phospho-D-gluconate. Reaction R02035. No gene is listed for this step.
3) 6-Phospho-D-gluconate => D-Ribulose 5-phosphate. Reaction R01528 or R10221. No gene is listed for this step.
4) D-Ribulose 5-phosphate <=> D-Xylulose 5-phosphate. Reaction R01529 (rpe), as in step 4 of reaction sequence 1.
5) From the product of step 3: D-Ribulose 5-phosphate <=> D-Ribose 5-phosphate. Reaction R01056 (rpiB), as in step 5 of reaction sequence 1.
6) D-Ribose 5-phosphate + D-Xylulose 5-phosphate <=> Sedoheptulose 7-phosphate + D-Glyceraldehyde 3-phosphate. Reaction R01641 (tkt, CFT03427_1547, CFT03427_1548), as in step 3 of reaction sequence 1.
7) Sedoheptulose 7-phosphate + D-Glyceraldehyde 3-phosphate <=> D-Erythrose 4-phosphate + D-Fructose 6-phosphate. Reaction R08575 (tal), as in step 2 of reaction sequence 1.
8) D-Erythrose 4-phosphate + D-Xylulose 5-phosphate <=> D-Fructose 6-phosphate + D-Glyceraldehyde 3-phosphate. Reaction R01067 (tkt, CFT03427_1547, CFT03427_1548), as in step 1 of reaction sequence 1.
9) D-Fructose 6-phosphate <=> alpha-D-Glucose 6-phosphate. alpha-D-Glucose 6-phosphate <=> D-Fructose 6-phosphate (R13199, EC 5.3.1.9). Catalysed by glucose-6-phosphate isomerase: pgi (CFT03427_0084).
10) alpha-D-Glucose 6-phosphate <=> beta-D-Glucose 6-phosphate (R02739, EC 5.3.1.9). Catalysed by glucose-6-phosphate isomerase: pgi.

Further reactions:
* D-Fructose 1,6-bisphosphate <=> D-Glyceraldehyde 3-phosphate. D-Fructose 1,6-bisphosphate <=> Glycerone phosphate + D-Glyceraldehyde 3-phosphate (R01068, EC 4.1.2.13). Catalysed by fructose-bisphosphate aldolase, class II: fbaA (CFT03427_0519).
* D-Ribose 5-phosphate <=> 5-Phospho-alpha-D-ribose 1-diphosphate. ATP + D-Ribose 5-phosphate <=> AMP + 5-Phospho-alpha-D-ribose 1-diphosphate (R01049, EC 2.7.6.1). Catalysed by ribose-phosphate pyrophosphokinase: prs (CFT03427_1437).
* D-Fructose 1,6-bisphosphate => D-Fructose 6-phosphate. D-Fructose 1,6-bisphosphate + H2O <=> D-Fructose 6-phosphate + Orthophosphate (R00762, EC 3.1.3.11). Catalysed by fructose-1,6-bisphosphatase I: fbp (CFT03427_0786).
* alpha-D-Glucose 6-phosphate <=> beta-D-Fructose 6-phosphate (R02740, EC 5.3.1.9). Catalysed by glucose-6-phosphate isomerase: pgi.
* alpha-D-Ribose 1-phosphate <=> D-Ribose 5-phosphate (R01057, EC 5.4.2.2). Catalysed by phosphomannomutase / phosphoglucomutase: CFT03427_0108.

The pathway described above: Pentose phosphate pathway - Campylobacter fetus subsp. testudinum 03-427
KEGG pathway camp00030
Class: Metabolism > Carbohydrate metabolism

Modules complete in this genome:
* PRPP biosynthesis, ribose-5P => PRPP (M00005)
* Pentose phosphate pathway, non-oxidative phase, fructose-6P => ribose-5P (M00007)
